Transport in an organism or community that the file does not name (part 2 of 2)
Subsystem of H_volcanii_curated (amyschmid/Haloferax-volcanii-model), a genome-scale metabolic model of an organism or community that the file does not name. It holds 104 reactions and 181 genes.
The model file names no subsystems; reactions are grouped by the subsystem or pathway that their identifiers have in BiGG, VMH, KEGG or MetaCyc, so a group may be only a fragment of its pathway.

43. ATP phosphohydrolase ferric ion transporting, EC 3.6.3.30, 7.2.2.e
   H2O [cytosol_0] + ATP [cytosol_0] + fe3 [extracellular_0] => ADP [cytosol_0] + Phosphate [cytosol_0] + H+ [cytosol_0] + fe3 [cytosol_0]
   Genes: unknown gene

44. Proton sodium antiport
   H+ [cytosol_0] + Na+ [extracellular_0] <=> H+ [extracellular_0] + Na+ [cytosol_0]
   Genes: ((fig|309800__SBML_DOT6SBML_DOT__peg.2568) or (fig|309800__SBML_DOT6SBML_DOT__peg.2358)) or (((fig|309800__SBML_DOT6SBML_DOT__peg.2568) or (fig|309800__SBML_DOT6SBML_DOT__peg.2358)) and ((fig|309800__SBML_DOT6SBML_DOT__peg.2227) or (fig|309800__SBML_DOT6SBML_DOT__peg.1525) or (fig|309800__SBML_DOT6SBML_DOT__peg.3038)))

45. manganese transport in via proton symport, EC 2.A.55.-.-
   Mn2+ [extracellular_0] + H+ [extracellular_0] => Mn2+ [cytosol_0] + H+ [cytosol_0]
   Genes: (fig|309800__SBML_DOT6SBML_DOT__peg.888) or (fig|309800__SBML_DOT6SBML_DOT__peg.3602) or (fig|309800__SBML_DOT6SBML_DOT__peg.3618)

46. cobalt transport in/out via permease (no H+)
   Co2+ [cytosol_0] <=> Co2+ [extracellular_0]
   Genes: fig|309800__SBML_DOT6SBML_DOT__peg.2637

47. chlorideion transport out via diffusion
   Cl- [cytosol_0] <=> Cl- [extracellular_0]
   Genes: fig|309800__SBML_DOT6SBML_DOT__peg.545

48. Mercury (Hg+2) ABC transporter
   H2O [cytosol_0] + ATP [cytosol_0] + Hg2+ [cytosol_0] => ADP [cytosol_0] + Phosphate [cytosol_0] + H+ [cytosol_0] + Hg2+ [extracellular_0]
   Genes: (fig|309800__SBML_DOT6SBML_DOT__peg.2706) or (fig|309800__SBML_DOT6SBML_DOT__peg.1904) or (fig|309800__SBML_DOT6SBML_DOT__peg.968) or (fig|309800__SBML_DOT6SBML_DOT__peg.1910)

49. oligopeptide transporting ATPase, EC 3.6.3.23, 3.A.1.5.-
   H2O [cytosol_0] + ATP [cytosol_0] + Ala-Leu [extracellular_0] => ADP [cytosol_0] + Phosphate [cytosol_0] + H+ [cytosol_0] + Ala-Leu [cytosol_0]
   Genes: ((fig|309800__SBML_DOT6SBML_DOT__peg.1037) or (fig|309800__SBML_DOT6SBML_DOT__peg.741) or (fig|309800__SBML_DOT6SBML_DOT__peg.2723) or (fig|309800__SBML_DOT6SBML_DOT__peg.776) or (fig|309800__SBML_DOT6SBML_DOT__peg.77) or (fig|309800__SBML_DOT6SBML_DOT__peg.4014) or (fig|309800__SBML_DOT6SBML_DOT__peg.23) or (fig|309800__SBML_DOT6SBML_DOT__peg.1601) or (fig|309800__SBML_DOT6SBML_DOT__peg.3387) or (fig|309800__SBML_DOT6SBML_DOT__peg.326) or (fig|309800__SBML_DOT6SBML_DOT__peg.3388) or (fig|309800__SBML_DOT6SBML_DOT__peg.3067) or (fig|309800__SBML_DOT6SBML_DOT__peg.123) or (fig|309800__SBML_DOT6SBML_DOT__peg.702)) or ((fig|309800__SBML_DOT6SBML_DOT__peg.3386) or (fig|309800__SBML_DOT6SBML_DOT__peg.740)) or ((fig|309800__SBML_DOT6SBML_DOT__peg.3071) or (fig|309800__SBML_DOT6SBML_DOT__peg.92) or (fig|309800__SBML_DOT6SBML_DOT__peg.1602) or (fig|309800__SBML_DOT6SBML_DOT__peg.81) or (fig|309800__SBML_DOT6SBML_DOT__peg.737) or (fig|309800__SBML_DOT6SBML_DOT__peg.120)) or ((fig|309800__SBML_DOT6SBML_DOT__peg.780) or (fig|309800__SBML_DOT6SBML_DOT__peg.1041) or (fig|309800__SBML_DOT6SBML_DOT__peg.705) or (fig|309800__SBML_DOT6SBML_DOT__peg.182) or (fig|309800__SBML_DOT6SBML_DOT__peg.20))

50. nitrate transporting ATPase, EC 3.6.3.26, 7.3.2.e
   H2O [cytosol_0] + ATP [cytosol_0] + Nitrate [extracellular_0] => ADP [cytosol_0] + Phosphate [cytosol_0] + H+ [cytosol_0] + Nitrate [cytosol_0]
   Genes: fig|309800__SBML_DOT6SBML_DOT__peg.2566

51. Nitrate reductase (Ubiquinol-8), EC 1.7.99.4
   2 H+ [cytosol_0] + Nitrate [cytosol_0] + Ubiquinol-8 [cytosol_0] => H2O [cytosol_0] + 2 H+ [extracellular_0] + Nitrite [cytosol_0] + Ubiquinone-8 [cytosol_0]
   Genes: (fig|309800__SBML_DOT6SBML_DOT__peg.2855) or ((fig|309800__SBML_DOT6SBML_DOT__peg.164) and unknown gene and (fig|309800__SBML_DOT6SBML_DOT__peg.163) and unknown gene) or (fig|309800__SBML_DOT6SBML_DOT__peg.165)

52. nitrate transport in via proton symport
   H+ [extracellular_0] + Nitrate [extracellular_0] <=> H+ [cytosol_0] + Nitrate [cytosol_0]
   Genes: fig|309800__SBML_DOT6SBML_DOT__peg.2670

53. oligopeptide transporting ATPase, EC 3.6.3.23
   H2O [cytosol_0] + ATP [cytosol_0] + gly-asp-L [extracellular_0] => ADP [cytosol_0] + Phosphate [cytosol_0] + H+ [cytosol_0] + gly-asp-L [cytosol_0]
   Genes: ((fig|309800__SBML_DOT6SBML_DOT__peg.4014) or (fig|309800__SBML_DOT6SBML_DOT__peg.77) or (fig|309800__SBML_DOT6SBML_DOT__peg.23) or (fig|309800__SBML_DOT6SBML_DOT__peg.741) or (fig|309800__SBML_DOT6SBML_DOT__peg.776) or (fig|309800__SBML_DOT6SBML_DOT__peg.2723) or (fig|309800__SBML_DOT6SBML_DOT__peg.1037) or (fig|309800__SBML_DOT6SBML_DOT__peg.123) or (fig|309800__SBML_DOT6SBML_DOT__peg.702) or (fig|309800__SBML_DOT6SBML_DOT__peg.3388) or (fig|309800__SBML_DOT6SBML_DOT__peg.3067) or (fig|309800__SBML_DOT6SBML_DOT__peg.326) or (fig|309800__SBML_DOT6SBML_DOT__peg.1601) or (fig|309800__SBML_DOT6SBML_DOT__peg.3387)) or ((fig|309800__SBML_DOT6SBML_DOT__peg.740) or (fig|309800__SBML_DOT6SBML_DOT__peg.3386)) or ((fig|309800__SBML_DOT6SBML_DOT__peg.3071) or (fig|309800__SBML_DOT6SBML_DOT__peg.92) or (fig|309800__SBML_DOT6SBML_DOT__peg.81) or (fig|309800__SBML_DOT6SBML_DOT__peg.1602) or (fig|309800__SBML_DOT6SBML_DOT__peg.737) or (fig|309800__SBML_DOT6SBML_DOT__peg.120)) or ((fig|309800__SBML_DOT6SBML_DOT__peg.705) or (fig|309800__SBML_DOT6SBML_DOT__peg.1041) or (fig|309800__SBML_DOT6SBML_DOT__peg.780) or (fig|309800__SBML_DOT6SBML_DOT__peg.182) or (fig|309800__SBML_DOT6SBML_DOT__peg.20))

54. cytochrome oxidase bd (menaquinol-8: 2 protons)
   0.5 O2 [cytosol_0] + 2 H+ [cytosol_0] + Menaquinol 8 [cytosol_0] => H2O [cytosol_0] + 2 H+ [extracellular_0] + Menaquinone 8 [cytosol_0]
   Genes: ((fig|309800__SBML_DOT6SBML_DOT__peg.1815) or (fig|309800__SBML_DOT6SBML_DOT__peg.3598) or (fig|309800__SBML_DOT6SBML_DOT__peg.161)) or (fig|309800__SBML_DOT6SBML_DOT__peg.1445) or ((fig|309800__SBML_DOT6SBML_DOT__peg.3599) or (fig|309800__SBML_DOT6SBML_DOT__peg.160)) or (fig|309800__SBML_DOT6SBML_DOT__peg.1444) or (fig|309800__SBML_DOT6SBML_DOT__peg.3751)

55. Hypoxanthine ion-coupled transport
   H+ [extracellular_0] + HYXN [extracellular_0] <=> H+ [cytosol_0] + HYXN [cytosol_0]
   Genes: fig|309800__SBML_DOT6SBML_DOT__peg.1320

56. Dipeptide transport via ABC system (gly-pro-L), EC 3.A.1.5.-
   H2O [cytosol_0] + ATP [cytosol_0] + gly-pro-L [extracellular_0] => ADP [cytosol_0] + Phosphate [cytosol_0] + H+ [cytosol_0] + gly-pro-L [cytosol_0]
   Genes: ((fig|309800__SBML_DOT6SBML_DOT__peg.2723) or (fig|309800__SBML_DOT6SBML_DOT__peg.776) or (fig|309800__SBML_DOT6SBML_DOT__peg.741) or (fig|309800__SBML_DOT6SBML_DOT__peg.1037) or (fig|309800__SBML_DOT6SBML_DOT__peg.77) or (fig|309800__SBML_DOT6SBML_DOT__peg.4014) or (fig|309800__SBML_DOT6SBML_DOT__peg.23) or (fig|309800__SBML_DOT6SBML_DOT__peg.326) or (fig|309800__SBML_DOT6SBML_DOT__peg.3387) or (fig|309800__SBML_DOT6SBML_DOT__peg.1601) or (fig|309800__SBML_DOT6SBML_DOT__peg.702) or (fig|309800__SBML_DOT6SBML_DOT__peg.123) or (fig|309800__SBML_DOT6SBML_DOT__peg.3067) or (fig|309800__SBML_DOT6SBML_DOT__peg.3388)) or ((fig|309800__SBML_DOT6SBML_DOT__peg.740) or (fig|309800__SBML_DOT6SBML_DOT__peg.3386)) or ((fig|309800__SBML_DOT6SBML_DOT__peg.737) or (fig|309800__SBML_DOT6SBML_DOT__peg.120) or (fig|309800__SBML_DOT6SBML_DOT__peg.3071) or (fig|309800__SBML_DOT6SBML_DOT__peg.92) or (fig|309800__SBML_DOT6SBML_DOT__peg.81) or (fig|309800__SBML_DOT6SBML_DOT__peg.1602)) or ((fig|309800__SBML_DOT6SBML_DOT__peg.182) or (fig|309800__SBML_DOT6SBML_DOT__peg.20) or (fig|309800__SBML_DOT6SBML_DOT__peg.780) or (fig|309800__SBML_DOT6SBML_DOT__peg.1041) or (fig|309800__SBML_DOT6SBML_DOT__peg.705))

57. cytochrome-c oxidase (H+/e- = 2), EC 1.9.3.1
   0.5 O2 [cytosol_0] + 6 H+ [cytosol_0] + 2 Cytochrome c2+ [cytosol_0] <=> H2O [cytosol_0] + 4 H+ [extracellular_0] + 2 Cytochrome c3+ [cytosol_0]
   Genes: ((fig|309800__SBML_DOT6SBML_DOT__peg.2608) or (fig|309800__SBML_DOT6SBML_DOT__peg.1880)) and ((fig|309800__SBML_DOT6SBML_DOT__peg.1984) or (fig|309800__SBML_DOT6SBML_DOT__peg.2609)) and unknown gene and ((fig|309800__SBML_DOT6SBML_DOT__peg.2608) or (fig|309800__SBML_DOT6SBML_DOT__peg.2106))

58. maltohexaose transport via ABC system
   H2O [cytosol_0] + ATP [cytosol_0] + Maltohexaose [extracellular_0] => ADP [cytosol_0] + Phosphate [cytosol_0] + H+ [cytosol_0] + Maltohexaose [cytosol_0]
   Genes: ((fig|309800__SBML_DOT6SBML_DOT__peg.844) or (fig|309800__SBML_DOT6SBML_DOT__peg.650) or (fig|309800__SBML_DOT6SBML_DOT__peg.106) or (fig|309800__SBML_DOT6SBML_DOT__peg.521) or (fig|309800__SBML_DOT6SBML_DOT__peg.3638)) or ((fig|309800__SBML_DOT6SBML_DOT__peg.651) or (fig|309800__SBML_DOT6SBML_DOT__peg.520) or (fig|309800__SBML_DOT6SBML_DOT__peg.3062) or (fig|309800__SBML_DOT6SBML_DOT__peg.843) or (fig|309800__SBML_DOT6SBML_DOT__peg.3637) or (fig|309800__SBML_DOT6SBML_DOT__peg.1537) or (fig|309800__SBML_DOT6SBML_DOT__peg.107)) or ((fig|309800__SBML_DOT6SBML_DOT__peg.3636) or (fig|309800__SBML_DOT6SBML_DOT__peg.519)) or ((fig|309800__SBML_DOT6SBML_DOT__peg.522) or (fig|309800__SBML_DOT6SBML_DOT__peg.3639) or (fig|309800__SBML_DOT6SBML_DOT__peg.1539))

59. Gly-Leu ABC transporters, EC 3.A.1.5.-
   H2O [cytosol_0] + ATP [cytosol_0] + Gly-Leu [extracellular_0] => ADP [cytosol_0] + Phosphate [cytosol_0] + H+ [cytosol_0] + Gly-Leu [cytosol_0]
   Genes: ((fig|309800__SBML_DOT6SBML_DOT__peg.1601) or (fig|309800__SBML_DOT6SBML_DOT__peg.3387) or (fig|309800__SBML_DOT6SBML_DOT__peg.326) or (fig|309800__SBML_DOT6SBML_DOT__peg.3067) or (fig|309800__SBML_DOT6SBML_DOT__peg.3388) or (fig|309800__SBML_DOT6SBML_DOT__peg.123) or (fig|309800__SBML_DOT6SBML_DOT__peg.702) or (fig|309800__SBML_DOT6SBML_DOT__peg.1037) or (fig|309800__SBML_DOT6SBML_DOT__peg.741) or (fig|309800__SBML_DOT6SBML_DOT__peg.776) or (fig|309800__SBML_DOT6SBML_DOT__peg.2723) or (fig|309800__SBML_DOT6SBML_DOT__peg.77) or (fig|309800__SBML_DOT6SBML_DOT__peg.4014) or (fig|309800__SBML_DOT6SBML_DOT__peg.23)) or ((fig|309800__SBML_DOT6SBML_DOT__peg.740) or (fig|309800__SBML_DOT6SBML_DOT__peg.3386)) or ((fig|309800__SBML_DOT6SBML_DOT__peg.3071) or (fig|309800__SBML_DOT6SBML_DOT__peg.92) or (fig|309800__SBML_DOT6SBML_DOT__peg.1602) or (fig|309800__SBML_DOT6SBML_DOT__peg.81) or (fig|309800__SBML_DOT6SBML_DOT__peg.737) or (fig|309800__SBML_DOT6SBML_DOT__peg.120)) or ((fig|309800__SBML_DOT6SBML_DOT__peg.182) or (fig|309800__SBML_DOT6SBML_DOT__peg.20) or (fig|309800__SBML_DOT6SBML_DOT__peg.780) or (fig|309800__SBML_DOT6SBML_DOT__peg.1041) or (fig|309800__SBML_DOT6SBML_DOT__peg.705))

60. nonpolar amino acid transporting ATPase, EC 3.6.3.22
   H2O [cytosol_0] + ATP [cytosol_0] + L-Isoleucine [extracellular_0] => ADP [cytosol_0] + Phosphate [cytosol_0] + H+ [cytosol_0] + L-Isoleucine [cytosol_0]
   Genes: ((fig|309800__SBML_DOT6SBML_DOT__peg.219) or (fig|309800__SBML_DOT6SBML_DOT__peg.2160) or (fig|309800__SBML_DOT6SBML_DOT__peg.3740) or (fig|309800__SBML_DOT6SBML_DOT__peg.1875) or (fig|309800__SBML_DOT6SBML_DOT__peg.928) or (fig|309800__SBML_DOT6SBML_DOT__peg.864)) or ((fig|309800__SBML_DOT6SBML_DOT__peg.3738) or (fig|309800__SBML_DOT6SBML_DOT__peg.2156)) or ((fig|309800__SBML_DOT6SBML_DOT__peg.2158) or (fig|309800__SBML_DOT6SBML_DOT__peg.217) or (fig|309800__SBML_DOT6SBML_DOT__peg.1873) or (fig|309800__SBML_DOT6SBML_DOT__peg.3742)) or ((fig|309800__SBML_DOT6SBML_DOT__peg.218) or (fig|309800__SBML_DOT6SBML_DOT__peg.926) or (fig|309800__SBML_DOT6SBML_DOT__peg.865) or (fig|309800__SBML_DOT6SBML_DOT__peg.1874) or (fig|309800__SBML_DOT6SBML_DOT__peg.3741) or (fig|309800__SBML_DOT6SBML_DOT__peg.927) or (fig|309800__SBML_DOT6SBML_DOT__peg.2159)) or ((fig|309800__SBML_DOT6SBML_DOT__peg.3743) or (fig|309800__SBML_DOT6SBML_DOT__peg.1872) or (fig|309800__SBML_DOT6SBML_DOT__peg.2157) or (fig|309800__SBML_DOT6SBML_DOT__peg.866) or (fig|309800__SBML_DOT6SBML_DOT__peg.925) or (fig|309800__SBML_DOT6SBML_DOT__peg.216))

61. Biotin ABC transporter
   H2O [cytosol_0] + ATP [cytosol_0] + BIOT [extracellular_0] => ADP [cytosol_0] + Phosphate [cytosol_0] + H+ [cytosol_0] + BIOT [cytosol_0]
   Genes: fig|309800__SBML_DOT6SBML_DOT__peg.1201

62. potassium transport out via proton antiport, EC 2.A.37.-.-
   H+ [extracellular_0] + K+ [cytosol_0] <=> H+ [cytosol_0] + K+ [extracellular_0]
   Genes: ((fig|309800__SBML_DOT6SBML_DOT__peg.2026) or (fig|309800__SBML_DOT6SBML_DOT__peg.2025)) or ((fig|309800__SBML_DOT6SBML_DOT__peg.2024) or (fig|309800__SBML_DOT6SBML_DOT__peg.2831) or (fig|309800__SBML_DOT6SBML_DOT__peg.2859) or (fig|309800__SBML_DOT6SBML_DOT__peg.2027) or (fig|309800__SBML_DOT6SBML_DOT__peg.3156))

63. O2 transport via diffusion
   O2 [extracellular_0] <=> O2 [cytosol_0]
   Genes: unknown gene

64. Vitamin ABC transport
   H2O [cytosol_0] + ATP [cytosol_0] + Vitamin B12 [extracellular_0] => ADP [cytosol_0] + Phosphate [cytosol_0] + H+ [cytosol_0] + Vitamin B12 [cytosol_0]
   Genes: (fig|309800__SBML_DOT6SBML_DOT__peg.2079) and ((fig|309800__SBML_DOT6SBML_DOT__peg.2078) or (fig|309800__SBML_DOT6SBML_DOT__peg.1769)) and ((fig|309800__SBML_DOT6SBML_DOT__peg.2080) or (fig|309800__SBML_DOT6SBML_DOT__peg.955))

65. choline transport via proton symport
   H+ [extracellular_0] + Choline [extracellular_0] <=> H+ [cytosol_0] + Choline [cytosol_0]
   Genes: (fig|309800__SBML_DOT6SBML_DOT__peg.256) or (fig|309800__SBML_DOT6SBML_DOT__peg.11)

66. Dipeptide transport via ABC system (gly-glu)
   H2O [cytosol_0] + ATP [cytosol_0] + gly-glu-L [extracellular_0] => ADP [cytosol_0] + Phosphate [cytosol_0] + H+ [cytosol_0] + gly-glu-L [cytosol_0]
   Genes: ((fig|309800__SBML_DOT6SBML_DOT__peg.3387) or (fig|309800__SBML_DOT6SBML_DOT__peg.1601) or (fig|309800__SBML_DOT6SBML_DOT__peg.326) or (fig|309800__SBML_DOT6SBML_DOT__peg.3388) or (fig|309800__SBML_DOT6SBML_DOT__peg.3067) or (fig|309800__SBML_DOT6SBML_DOT__peg.702) or (fig|309800__SBML_DOT6SBML_DOT__peg.123) or (fig|309800__SBML_DOT6SBML_DOT__peg.1037) or (fig|309800__SBML_DOT6SBML_DOT__peg.2723) or (fig|309800__SBML_DOT6SBML_DOT__peg.776) or (fig|309800__SBML_DOT6SBML_DOT__peg.741) or (fig|309800__SBML_DOT6SBML_DOT__peg.77) or (fig|309800__SBML_DOT6SBML_DOT__peg.4014) or (fig|309800__SBML_DOT6SBML_DOT__peg.23)) or ((fig|309800__SBML_DOT6SBML_DOT__peg.3386) or (fig|309800__SBML_DOT6SBML_DOT__peg.740)) or ((fig|309800__SBML_DOT6SBML_DOT__peg.3071) or (fig|309800__SBML_DOT6SBML_DOT__peg.92) or (fig|309800__SBML_DOT6SBML_DOT__peg.1602) or (fig|309800__SBML_DOT6SBML_DOT__peg.81) or (fig|309800__SBML_DOT6SBML_DOT__peg.737) or (fig|309800__SBML_DOT6SBML_DOT__peg.120)) or ((fig|309800__SBML_DOT6SBML_DOT__peg.20) or (fig|309800__SBML_DOT6SBML_DOT__peg.182) or (fig|309800__SBML_DOT6SBML_DOT__peg.1041) or (fig|309800__SBML_DOT6SBML_DOT__peg.780) or (fig|309800__SBML_DOT6SBML_DOT__peg.705))

67. oligopeptide transporting ATPase, EC 3.6.3.23, 3.A.1.5.-
   H2O [cytosol_0] + ATP [cytosol_0] + Ala-Gln [extracellular_0] => ADP [cytosol_0] + Phosphate [cytosol_0] + H+ [cytosol_0] + Ala-Gln [cytosol_0]
   Genes: ((fig|309800__SBML_DOT6SBML_DOT__peg.1601) or (fig|309800__SBML_DOT6SBML_DOT__peg.3387) or (fig|309800__SBML_DOT6SBML_DOT__peg.326) or (fig|309800__SBML_DOT6SBML_DOT__peg.3067) or (fig|309800__SBML_DOT6SBML_DOT__peg.3388) or (fig|309800__SBML_DOT6SBML_DOT__peg.123) or (fig|309800__SBML_DOT6SBML_DOT__peg.702) or (fig|309800__SBML_DOT6SBML_DOT__peg.1037) or (fig|309800__SBML_DOT6SBML_DOT__peg.741) or (fig|309800__SBML_DOT6SBML_DOT__peg.776) or (fig|309800__SBML_DOT6SBML_DOT__peg.2723) or (fig|309800__SBML_DOT6SBML_DOT__peg.4014) or (fig|309800__SBML_DOT6SBML_DOT__peg.77) or (fig|309800__SBML_DOT6SBML_DOT__peg.23)) or ((fig|309800__SBML_DOT6SBML_DOT__peg.740) or (fig|309800__SBML_DOT6SBML_DOT__peg.3386)) or ((fig|309800__SBML_DOT6SBML_DOT__peg.3071) or (fig|309800__SBML_DOT6SBML_DOT__peg.1602) or (fig|309800__SBML_DOT6SBML_DOT__peg.92) or (fig|309800__SBML_DOT6SBML_DOT__peg.81) or (fig|309800__SBML_DOT6SBML_DOT__peg.737) or (fig|309800__SBML_DOT6SBML_DOT__peg.120)) or ((fig|309800__SBML_DOT6SBML_DOT__peg.182) or (fig|309800__SBML_DOT6SBML_DOT__peg.20) or (fig|309800__SBML_DOT6SBML_DOT__peg.1041) or (fig|309800__SBML_DOT6SBML_DOT__peg.780) or (fig|309800__SBML_DOT6SBML_DOT__peg.705))

68. ATP phosphohydrolase polar amino acid importing, EC 3.6.3.21, 7.4.2.1
   H2O [cytosol_0] + ATP [cytosol_0] + L-Glutamine [extracellular_0] => ADP [cytosol_0] + Phosphate [cytosol_0] + L-Glutamine [cytosol_0] + H+ [cytosol_0]
   Genes: (fig|309800__SBML_DOT6SBML_DOT__peg.3377) and unknown gene and (fig|309800__SBML_DOT6SBML_DOT__peg.3378)

69. Dipeptide transport via ABC system (met-ala), EC 3.A.1.5.-
   H2O [cytosol_0] + ATP [cytosol_0] + met-L-ala-L [extracellular_0] => ADP [cytosol_0] + Phosphate [cytosol_0] + H+ [cytosol_0] + met-L-ala-L [cytosol_0]
   Genes: ((fig|309800__SBML_DOT6SBML_DOT__peg.3388) or (fig|309800__SBML_DOT6SBML_DOT__peg.3067) or (fig|309800__SBML_DOT6SBML_DOT__peg.123) or (fig|309800__SBML_DOT6SBML_DOT__peg.702) or (fig|309800__SBML_DOT6SBML_DOT__peg.1601) or (fig|309800__SBML_DOT6SBML_DOT__peg.3387) or (fig|309800__SBML_DOT6SBML_DOT__peg.326) or (fig|309800__SBML_DOT6SBML_DOT__peg.77) or (fig|309800__SBML_DOT6SBML_DOT__peg.23) or (fig|309800__SBML_DOT6SBML_DOT__peg.4014) or (fig|309800__SBML_DOT6SBML_DOT__peg.1037) or (fig|309800__SBML_DOT6SBML_DOT__peg.741) or (fig|309800__SBML_DOT6SBML_DOT__peg.2723) or (fig|309800__SBML_DOT6SBML_DOT__peg.776)) or ((fig|309800__SBML_DOT6SBML_DOT__peg.740) or (fig|309800__SBML_DOT6SBML_DOT__peg.3386)) or ((fig|309800__SBML_DOT6SBML_DOT__peg.737) or (fig|309800__SBML_DOT6SBML_DOT__peg.120) or (fig|309800__SBML_DOT6SBML_DOT__peg.3071) or (fig|309800__SBML_DOT6SBML_DOT__peg.92) or (fig|309800__SBML_DOT6SBML_DOT__peg.81) or (fig|309800__SBML_DOT6SBML_DOT__peg.1602)) or ((fig|309800__SBML_DOT6SBML_DOT__peg.20) or (fig|309800__SBML_DOT6SBML_DOT__peg.182) or (fig|309800__SBML_DOT6SBML_DOT__peg.705) or (fig|309800__SBML_DOT6SBML_DOT__peg.1041) or (fig|309800__SBML_DOT6SBML_DOT__peg.780))

70. nonpolar amino acid transporting ATPase, EC 3.6.3.22
   H2O [cytosol_0] + ATP [cytosol_0] + L-Valine [extracellular_0] => ADP [cytosol_0] + Phosphate [cytosol_0] + H+ [cytosol_0] + L-Valine [cytosol_0]
   Genes: ((fig|309800__SBML_DOT6SBML_DOT__peg.219) or (fig|309800__SBML_DOT6SBML_DOT__peg.2160) or (fig|309800__SBML_DOT6SBML_DOT__peg.928) or (fig|309800__SBML_DOT6SBML_DOT__peg.3740) or (fig|309800__SBML_DOT6SBML_DOT__peg.1875) or (fig|309800__SBML_DOT6SBML_DOT__peg.864)) or ((fig|309800__SBML_DOT6SBML_DOT__peg.3738) or (fig|309800__SBML_DOT6SBML_DOT__peg.2156)) or ((fig|309800__SBML_DOT6SBML_DOT__peg.2158) or (fig|309800__SBML_DOT6SBML_DOT__peg.3742) or (fig|309800__SBML_DOT6SBML_DOT__peg.1873) or (fig|309800__SBML_DOT6SBML_DOT__peg.217)) or ((fig|309800__SBML_DOT6SBML_DOT__peg.927) or (fig|309800__SBML_DOT6SBML_DOT__peg.3741) or (fig|309800__SBML_DOT6SBML_DOT__peg.1874) or (fig|309800__SBML_DOT6SBML_DOT__peg.865) or (fig|309800__SBML_DOT6SBML_DOT__peg.218) or (fig|309800__SBML_DOT6SBML_DOT__peg.926) or (fig|309800__SBML_DOT6SBML_DOT__peg.2159)) or ((fig|309800__SBML_DOT6SBML_DOT__peg.1872) or (fig|309800__SBML_DOT6SBML_DOT__peg.2157) or (fig|309800__SBML_DOT6SBML_DOT__peg.866) or (fig|309800__SBML_DOT6SBML_DOT__peg.925) or (fig|309800__SBML_DOT6SBML_DOT__peg.216) or (fig|309800__SBML_DOT6SBML_DOT__peg.3743))

71. Dipeptide transport via ABC system (gly-asn), EC 3.A.1.5.-
   H2O [cytosol_0] + ATP [cytosol_0] + gly-asn-L [extracellular_0] => ADP [cytosol_0] + Phosphate [cytosol_0] + H+ [cytosol_0] + gly-asn-L [cytosol_0]
   Genes: ((fig|309800__SBML_DOT6SBML_DOT__peg.326) or (fig|309800__SBML_DOT6SBML_DOT__peg.1601) or (fig|309800__SBML_DOT6SBML_DOT__peg.3387) or (fig|309800__SBML_DOT6SBML_DOT__peg.123) or (fig|309800__SBML_DOT6SBML_DOT__peg.702) or (fig|309800__SBML_DOT6SBML_DOT__peg.3067) or (fig|309800__SBML_DOT6SBML_DOT__peg.3388) or (fig|309800__SBML_DOT6SBML_DOT__peg.741) or (fig|309800__SBML_DOT6SBML_DOT__peg.2723) or (fig|309800__SBML_DOT6SBML_DOT__peg.776) or (fig|309800__SBML_DOT6SBML_DOT__peg.1037) or (fig|309800__SBML_DOT6SBML_DOT__peg.77) or (fig|309800__SBML_DOT6SBML_DOT__peg.23) or (fig|309800__SBML_DOT6SBML_DOT__peg.4014)) or ((fig|309800__SBML_DOT6SBML_DOT__peg.740) or (fig|309800__SBML_DOT6SBML_DOT__peg.3386)) or ((fig|309800__SBML_DOT6SBML_DOT__peg.120) or (fig|309800__SBML_DOT6SBML_DOT__peg.737) or (fig|309800__SBML_DOT6SBML_DOT__peg.92) or (fig|309800__SBML_DOT6SBML_DOT__peg.1602) or (fig|309800__SBML_DOT6SBML_DOT__peg.81) or (fig|309800__SBML_DOT6SBML_DOT__peg.3071)) or ((fig|309800__SBML_DOT6SBML_DOT__peg.20) or (fig|309800__SBML_DOT6SBML_DOT__peg.182) or (fig|309800__SBML_DOT6SBML_DOT__peg.705) or (fig|309800__SBML_DOT6SBML_DOT__peg.1041) or (fig|309800__SBML_DOT6SBML_DOT__peg.780))

72. Potassium uptake, EC 1.A.1.-.-
   K+ [extracellular_0] => K+ [cytosol_0]
   Genes: fig|309800__SBML_DOT6SBML_DOT__peg.2194 Closed in the default model.

73. oligopeptide transporting ATPase, EC 3.6.3.23, 3.A.1.5.-
   H2O [cytosol_0] + ATP [cytosol_0] + Ala-His [extracellular_0] => ADP [cytosol_0] + Phosphate [cytosol_0] + H+ [cytosol_0] + Ala-His [cytosol_0]
   Genes: ((fig|309800__SBML_DOT6SBML_DOT__peg.3067) or (fig|309800__SBML_DOT6SBML_DOT__peg.3388) or (fig|309800__SBML_DOT6SBML_DOT__peg.123) or (fig|309800__SBML_DOT6SBML_DOT__peg.702) or (fig|309800__SBML_DOT6SBML_DOT__peg.1601) or (fig|309800__SBML_DOT6SBML_DOT__peg.3387) or (fig|309800__SBML_DOT6SBML_DOT__peg.326) or (fig|309800__SBML_DOT6SBML_DOT__peg.23) or (fig|309800__SBML_DOT6SBML_DOT__peg.77) or (fig|309800__SBML_DOT6SBML_DOT__peg.4014) or (fig|309800__SBML_DOT6SBML_DOT__peg.1037) or (fig|309800__SBML_DOT6SBML_DOT__peg.741) or (fig|309800__SBML_DOT6SBML_DOT__peg.776) or (fig|309800__SBML_DOT6SBML_DOT__peg.2723)) or ((fig|309800__SBML_DOT6SBML_DOT__peg.740) or (fig|309800__SBML_DOT6SBML_DOT__peg.3386)) or ((fig|309800__SBML_DOT6SBML_DOT__peg.737) or (fig|309800__SBML_DOT6SBML_DOT__peg.120) or (fig|309800__SBML_DOT6SBML_DOT__peg.3071) or (fig|309800__SBML_DOT6SBML_DOT__peg.92) or (fig|309800__SBML_DOT6SBML_DOT__peg.1602) or (fig|309800__SBML_DOT6SBML_DOT__peg.81)) or ((fig|309800__SBML_DOT6SBML_DOT__peg.182) or (fig|309800__SBML_DOT6SBML_DOT__peg.20) or (fig|309800__SBML_DOT6SBML_DOT__peg.705) or (fig|309800__SBML_DOT6SBML_DOT__peg.1041) or (fig|309800__SBML_DOT6SBML_DOT__peg.780))

74. thiamine transport via ABC system, EC 7.6.2.p
   H2O [cytosol_0] + ATP [cytosol_0] + Thiamin [extracellular_0] => ADP [cytosol_0] + Phosphate [cytosol_0] + H+ [cytosol_0] + Thiamin [cytosol_0]
   Genes: unknown gene and (fig|309800__SBML_DOT6SBML_DOT__peg.1000) and (fig|309800__SBML_DOT6SBML_DOT__peg.1001)

75. CO2 transporter via diffusion
   CO2 [extracellular_0] <=> CO2 [cytosol_0]
   Genes: unknown gene

76. D-Glucose-ABC transport, EC 7.5.2.-
   H2O [cytosol_0] + ATP [cytosol_0] + D-Glucose [extracellular_0] => ADP [cytosol_0] + Phosphate [cytosol_0] + D-Glucose [cytosol_0] + H+ [cytosol_0]
   Genes: (fig|309800__SBML_DOT6SBML_DOT__peg.3636) or (fig|309800__SBML_DOT6SBML_DOT__peg.519)

77. calcium transport in/out via proton antiporter, EC 2.A.19.-.-
   Ca2+ [extracellular_0] + H+ [cytosol_0] => Ca2+ [cytosol_0] + H+ [extracellular_0]
   Genes: unknown gene

78. M-diaminopimelic acid ABC transport, EC 7.4.2.-
   H2O [cytosol_0] + ATP [cytosol_0] + meso-2,6-Diaminopimelate [extracellular_0] => ADP [cytosol_0] + Phosphate [cytosol_0] + H+ [cytosol_0] + meso-2,6-Diaminopimelate [cytosol_0]
   Genes: unknown gene

79. Dinucleoside transport (dGTP)
   dGTP [extracellular_0] => dGTP [cytosol_0]
   Genes: unknown gene

80. Dinucleoside transport (dATP)
   dATP [extracellular_0] => dATP [cytosol_0]
   Genes: unknown gene

81. ATP-dependent permease AUS1
   Lanosterol [extracellular_0] => Lanosterol [cytosol_0]
   Genes: unknown gene

82. Menaquinone transport
   Menaquinone 7 [extracellular_0] => Menaquinone 7 [cytosol_0]
   Genes: unknown gene

83. Octadecanoate transport via proton symport
   H+ [extracellular_0] + ocdca [extracellular_0] => H+ [cytosol_0] + ocdca [cytosol_0]
   Genes: unknown gene

84. L-lysine reversible transport via proton symport
   L-Lysine [extracellular_0] + H+ [extracellular_0] => L-Lysine [cytosol_0] + H+ [cytosol_0]
   Genes: unknown gene

85. NADP transporter
   NADP [extracellular_0] => NADP [cytosol_0]
   Genes: unknown gene

86. CoA transporter
   CoA [extracellular_0] => CoA [cytosol_0]
   Genes: unknown gene

87. D-Arabinose transport via proton symport
   H+ [extracellular_0] + D-Arabinose [extracellular_0] => H+ [cytosol_0] + D-Arabinose [cytosol_0]
   Genes: unknown gene

88. L-tryptophan transport in via proton symport, EC 2.A.3.1.-
   L-Tryptophan [extracellular_0] + H+ [extracellular_0] => L-Tryptophan [cytosol_0] + H+ [cytosol_0]
   Genes: unknown gene

89. riboflavin transport in via proton symport
   H+ [extracellular_0] + Riboflavin [extracellular_0] => H+ [cytosol_0] + Riboflavin [cytosol_0]
   Genes: unknown gene

90. Nucleoside transport (GTP)
   GTP [extracellular_0] => GTP [cytosol_0]
   Genes: unknown gene

91. Heme transport via ABC system
   H2O [cytosol_0] + ATP [cytosol_0] + Heme [extracellular_0] => ADP [cytosol_0] + Phosphate [cytosol_0] + Heme [cytosol_0] + H+ [cytosol_0]
   Genes: unknown gene

92. Transport of thymidine extracellular
   H+ [extracellular_0] + Thymidine [extracellular_0] => H+ [cytosol_0] + Thymidine [cytosol_0]
   Genes: unknown gene

93. deoxyuridine transport in via proton symport
   H+ [extracellular_0] + Deoxyuridine [extracellular_0] => H+ [cytosol_0] + Deoxyuridine [cytosol_0]
   Genes: unknown gene

94. folate transport via proton simport
   H+ [extracellular_0] + Folate [extracellular_0] => H+ [cytosol_0] + Folate [cytosol_0]
   Genes: unknown gene

95. Stachyose transport in via proton symport
   H+ [extracellular_0] + Stachyose [extracellular_0] => H+ [cytosol_0] + Stachyose [cytosol_0]
   Genes: unknown gene

96. rxn05234_c
   Sulfate [extracellular_0] + H+ [extracellular_0] => Sulfate [cytosol_0] + H+ [cytosol_0]

97. rxn_glc_sym
   glucose [extracellular_0] + Na+ [extracellular_0] => beta-D-Glucose [cytosol_0] + Na+ [cytosol_0]

98. ATP synthase
   ADP [cytosol_0] + Phosphate [cytosol_0] + 4 H+ [extracellular_0] <=> H2O [cytosol_0] + ATP [cytosol_0] + 3 H+ [cytosol_0]

99. Glucose-6-phosphate dehydrogenase (NAD)
   NAD [cytosol_0] + D-glucose-6-phosphate [cytosol_0] <=> NADH [cytosol_0] + 6_Phosphogluconolactone
   Genes: HVO_0511

100. 6-phosphogluconolactonase
   H2O [cytosol_0] + 6_Phosphogluconolactone => H+ [cytosol_0] + 6-Phospho-D-gluconate [cytosol_0]
   Genes: unknown gene

101. Copper transport via ABC system
   H2O [cytosol_0] + ATP [cytosol_0] + Cu2+ [extracellular_0] => ADP [cytosol_0] + Phosphate [cytosol_0] + Cu2+ [cytosol_0] + H+ [cytosol_0]
   Genes: (fig|309800__SBML_DOT6SBML_DOT__peg.2706) or (fig|309800__SBML_DOT6SBML_DOT__peg.1904) or (fig|309800__SBML_DOT6SBML_DOT__peg.968) or (fig|309800__SBML_DOT6SBML_DOT__peg.1910)

102. Copper transporting ATPase, EC 3.6.3.-, 3.6.3.4, 3.A.3.-.-
   H2O [cytosol_0] + ATP [cytosol_0] + Cu2+ [cytosol_0] => ADP [cytosol_0] + Phosphate [cytosol_0] + Cu2+ [extracellular_0] + H+ [cytosol_0]
   Genes: (fig|309800__SBML_DOT6SBML_DOT__peg.1910) or (fig|309800__SBML_DOT6SBML_DOT__peg.2706) or (fig|309800__SBML_DOT6SBML_DOT__peg.968) or (fig|309800__SBML_DOT6SBML_DOT__peg.1904)

103. Mg2 importing ATPase, EC 3.6.3.2, 7.2.2.m
   H2O [cytosol_0] + ATP [cytosol_0] + Mg [extracellular_0] => ADP [cytosol_0] + Phosphate [cytosol_0] + H+ [cytosol_0] + Mg [cytosol_0]
   Genes: unknown gene

104. magnesium transport in/out via permease (no H+), EC 1.A.35.-.-
   Mg [cytosol_0] <=> Mg [extracellular_0]
   Genes: fig|309800__SBML_DOT6SBML_DOT__peg.2637